Cardiolipin Biosynthesis CL(14:0/i-14:0/a-17:0/19:0) (PW204822)

Organism: Homo sapiens
Category: Metabolic

Description
Cardiolipin (CL) is an important component of the inner mitochondrial membrane where it constitutes about 20% of the total lipid composition. It is essential for the optimal function of numerous enzymes that are involved in mitochondrial energy metabolism (Wikipedia). Cardiolipin biosynthesis occurs mainly in the mitochondria, but there also exists an alternative synthesis route for CDP-diacylglycerol that takes place in the endoplasmic reticulum. This second route may supplement this pathway. All membrane-localized enzymes are coloured dark green in the image. First, dihydroxyacetone phosphate (or glycerone phosphate) from glycolysis is used by the cytosolic enzyme glycerol-3-phosphate dehydrogenase [NAD(+)] to synthesize sn-glycerol 3-phosphate. Second, the mitochondrial outer membrane enzyme glycerol-3-phosphate acyltransferase esterifies an acyl-group to the sn-1 position of sn-glycerol 3-phosphate to form 1-acyl-sn-glycerol 3-phosphate (lysophosphatidic acid or LPA). Third, the enzyme 1-acyl-sn-glycerol-3-phosphate acyltransferase converts LPA into phosphatidic acid (PA or 1,2-diacyl-sn-glycerol 3-phosphate) by esterifying an acyl-group to the sn-2 position of the glycerol backbone. PA is then transferred to the inner mitochondrial membrane to continue cardiolipin synthesis. Fourth, magnesium-dependent phosphatidate cytidylyltransferase catalyzes the conversion of PA into CDP-diacylglycerol. Fifth, CDP-diacylglycerol--glycerol-3-phosphate 3-phosphatidyltransferase synthesizes phosphatidylglycerophosphate (PGP). Sixth, phosphatidylglycerophosphatase and protein-tyrosine phosphatase dephosphorylates PGP to form phosphatidylglycerol (PG). Last, cardiolipin synthase catalyzes the synthesis of cardiolipin by transferring a phosphatidyl group from a second CDP-diacylglycerol to PG. It requires a divalent metal cation cofactor.

References
PMID 16678169, PMID 21173190, PMID 22409430, PMID 16460752